De Novo Triacylglycerol Biosynthesis TG(14:0/24:0/24:0) (SMP0064334, PW065344)

Organism: Mus musculus
Category: Metabolic
Propagated by homology from PW017237

Summary:
A triglyceride (TG, triacylglycerol, TAG, or triacylglyceride) is an ester derived from glycerol and three fatty acids. Triglycerides are the main constituents of body fat in humans and other animals, as well as vegetable fat. They are also present in the blood to enable the bidirectional transference of adipose fat and blood glucose from the liver, and are a major component of human skin oils (Wikipedia). De novo biosynthesis of triglycerides is also known as the phosphatidic acid pathway, and it is mainly associated with the liver and adipose tissue. All membrane-localized enzymes are coloured dark green in the image. First, dihydroxyacetone phosphate (or glycerone phosphate) from glycolysis is used by the cytosolic enzyme glycerol-3-phosphate dehydrogenase [NAD(+)] to synthesize sn-glycerol 3-phosphate. Second, the mitochondrial outer membrane enzyme glycerol-3-phosphate acyltransferase esterifies an acyl-group to the sn-1 position of sn-glycerol 3-phosphate to form 1-acyl-sn-glycerol 3-phosphate (lysophosphatidic acid or LPA). The next three steps are localized to the endoplasmic reticulum membrane. The enzyme 1-acyl-sn-glycerol-3-phosphate acyltransferase converts LPA into phosphatidic acid (1,2-diacyl-sn-glycerol 3-phosphate) by esterifying an acyl-group to the sn-2 position of the glycerol backbone. Next, magnesium-dependent phosphatidate phosphatase catalyzes the conversion of phosphatidic acid into diacylglycerol. Last, the enzyme diacylglycerol O-acyltransferase synthesizes triacylglycerol from diacylglycerol and a fatty acyl-CoA.

Reactions and transport:
1. NADH + Dihydroxyacetone phosphate + Hydrogen Ion => NAD + Glycerol 3-phosphate; catalysed by Glycerol-3-phosphate dehydrogenase [NAD(+)], cytoplasmic (Gpd1)
2. Tetradecanoyl-CoA + Glycerol 3-phosphate => Coenzyme A + LPA(14:0/0:0); catalysed by Glycerol-3-phosphate acyltransferase 1, mitochondrial (Gpam)
3. Transport: LPA(14:0/0:0) [Mitochondrial Outer Membrane] => LPA(14:0/0:0) [Endoplasmic Reticulum Membrane]
4. Tetracosanoyl-CoA + LPA(14:0/0:0) => Coenzyme A + PA(14:0/24:0); catalysed by 1-acyl-sn-glycerol-3-phosphate acyltransferase beta (Agpat2)
5. Water + PA(14:0/24:0) => DG(14:0/24:0/0:0) + Phosphate; catalysed by Phosphatidate phosphatase LPIN1 (Lpin1)
6. Tetracosanoyl-CoA + DG(14:0/24:0/0:0) => Coenzyme A + TG(14:0/24:0/24:0); catalysed by Diacylglycerol O-acyltransferase 1 (Dgat1)

Linked pathways:
Glycolysis via Dihydroxyacetone phosphate

Proteins:
Diacylglycerol O-acyltransferase 1 (Dgat1, Q9Z2A7); Glycerol-3-phosphate acyltransferase 1, mitochondrial (Gpam, Q61586); Phosphatidate phosphatase LPIN1 (Lpin1, Q91ZP3); 1-acyl-sn-glycerol-3-phosphate acyltransferase beta (Agpat2, Q8K3K7); Glycerol-3-phosphate dehydrogenase [NAD(+)], cytoplasmic (Gpd1, P13707)

Metabolites:
Coenzyme A; DG(14:0/24:0/0:0); Dihydroxyacetone phosphate; Glycerol 3-phosphate; Hydrogen Ion; LPA(14:0/0:0); NAD; NADH; PA(14:0/24:0); Phosphate; TG(14:0/24:0/24:0); Tetracosanoyl-CoA; Tetradecanoyl-CoA; Water

References:
PMID 8944226